# Sesquiterpenoid and triterpenoid biosynthesis - Tardiphaga sp. vice154
KEGG pathway tarv00909
Organism: Tardiphaga sp. vice154 (Prokaryotes > Bacteria > Alphaproteobacteria > Tardiphaga)
The steps and any description are KEGG's general ones. This genome's genes are matched to them by orthology.
Only part of this genome's gene assignments is listed here.
Class: Metabolism > Metabolism of terpenoids and polyketides

## Reactions
* Squalene <=> Diploptene (R07322, EC 5.4.99.17). Catalysed by squalene-hopene/tetraprenyl-beta-curcumene cyclase: shc (FIU28_10090).
* Squalene => Diplopterol. Squalene + H2O <=> Diplopterol (R07323, EC 4.2.1.129). Catalysed by squalene-hopene/tetraprenyl-beta-curcumene cyclase: shc.
